Cardiolipin Biosynthesis CL(13:0/a-15:0/16:0/i-21:0) (SMP0270852)

Organism: Mus musculus
Category: Metabolite Pathway / Metabolic

Description
Cardiolipin (CL) is an important component of the inner mitochondrial membrane where it constitutes about 20% of the total lipid composition. It is essential for the optimal function of numerous enzymes that are involved in mitochondrial energy metabolism (Wikipedia). Cardiolipin biosynthesis occurs mainly in the mitochondria, but there also exists an alternative synthesis route for CDP-diacylglycerol that takes place in the endoplasmic reticulum. This second route may supplement this pathway. All membrane-localized enzymes are coloured dark green in the image. First, dihydroxyacetone phosphate (or glycerone phosphate) from glycolysis is used by the cytosolic enzyme glycerol-3-phosphate dehydrogenase [NAD(+)] to synthesize sn-glycerol 3-phosphate. Second, the mitochondrial outer membrane enzyme glycerol-3-phosphate acyltransferase esterifies an acyl-group to the sn-1 position of sn-glycerol 3-phosphate to form 1-acyl-sn-glycerol 3-phosphate (lysophosphatidic acid or LPA). Third, the enzyme 1-acyl-sn-glycerol-3-phosphate acyltransferase converts LPA into phosphatidic acid (PA or 1,2-diacyl-sn-glycerol 3-phosphate) by esterifying an acyl-group to the sn-2 position of the glycerol backbone. PA is then transferred to the inner mitochondrial membrane to continue cardiolipin synthesis. Fourth, magnesium-dependent phosphatidate cytidylyltransferase catalyzes the conversion of PA into CDP-diacylglycerol. Fifth, CDP-diacylglycerol--glycerol-3-phosphate 3-phosphatidyltransferase synthesizes phosphatidylglycerophosphate (PGP). Sixth, phosphatidylglycerophosphatase and protein-tyrosine phosphatase dephosphorylates PGP to form phosphatidylglycerol (PG). Last, cardiolipin synthase catalyzes the synthesis of cardiolipin by transferring a phosphatidyl group from a second CDP-diacylglycerol to PG. It requires a divalent metal cation cofactor.

Reactions among these elements
1. Dihydroxyacetone phosphate + NADH => Glycerol 3-phosphate + NAD; catalyst: Glycerol-3-phosphate dehydrogenase [NAD(+)], cytoplasmic (Gpd1)

Proteins
Glycerol-3-phosphate dehydrogenase [NAD(+)], cytoplasmic (Gpd1, P13707); Glycerol-3-phosphate dehydrogenase [NAD(+)], cytoplasmic (Gpd1, Q5DTS5); 1-Acyl-sn-glycerol-3-phosphate acyltransferase epsilon (Agpat5, Q9D1E8); 1-acyl-sn-glycerol-3-phosphate acyltransferase epsilon (Agpat5, Q8CGN6); Phosphatidate cytidylyltransferase 2 (Cds2, Q99L43); Phosphatidate cytidylyltransferase 2 (Cds2, Q6NSU1); CDP-diacylglycerol--glycerol-3-phosphate 3-phosphatidyltransferase, mitochondrial (Pgs1, Q8BHF7); CDP-diacylglycerol--glycerol-3-phosphate 3-phosphatidyltransferase, mitochondrial (Pgs1, Q8R4R7); Phosphatidylglycerophosphatase and protein-tyrosine phosphatase 1 (Ptpmt1, Q66GT5); Phosphatidylglycerophosphatase and protein-tyrosine phosphatase 1 (Ptpmt1, Q9D622); Glycerol-3-phosphate acyltransferase; Cardiolipin synthase

Genes in the diagram
Gpam, Crls1

Metabolites
Anteisopentadecanoyl-CoA; Coenzyme A; Cytidine monophosphate; Cytidine triphosphate; Dihydroxyacetone phosphate; Glycerol 3-phosphate; Hydrogen Ion; NAD; NADH; PG(16:0/16:0); Phosphate; Pyrophosphate; Tridecanoyl-CoA; Water

References
PMID 3027100, PMID 3755721, PMID 3015943, PMID 1721057, PMID 16682971, PMID 16141072